S-methyl-5-thio-alpha-D-ribose 1-phosphate degradation III in an organism or community that the file does not name
Subsystem of 382_genome (pavan-kumar-s/community_modelling), a genome-scale metabolic model of an organism or community that the file does not name. It holds 4 reactions and 3 genes.

- methylthioribose-1-phosphate ⇌ methylthioribulose-1-phosphate in the cytosol. 5-Methylthio-5-deoxy-D-ribose-1-phosphate ketol-isomerase (EC 5.3.1.23), no gene assigned.
- O-Acetyl-L-serine + H2S2O3 + trdrd → H+ + Acetate + L-Cysteine + Sulfite + trdox in the cytosol. O3-acetyl-L-serine:thiosulfate 2-amino-2-carboxyethyltransferase (reducing, L-cysteine-forming) (EC 2.5.1.47), encoded by NODE_1_1062834_1063769 or NODE_1_1069034_1068549.
- 5-Deoxyribose-1-phosphate ⇌ 5-deoxy-D-ribulose-1-phosphate-c0 in the cytosol. S-methyl-5-thioribose-1-phosphate isomerase (EC 5.3.1.23), no gene assigned.
- 5-deoxy-D-ribulose-1-phosphate-c0 ⇌ Acetaldehyde + Glycerone-phosphate in the cytosol. 5-deoxyribulose-1-phosphate aldolase (EC 4.1.2.62), encoded by NODE_1_1413196_1412561.

Genes: NODE_1_1062834_1063769, NODE_1_1069034_1068549, NODE_1_1413196_1412561